One subsystem of KBase model GCF_000023445.1, a genome-scale metabolic model of Maridesulfovibrio salexigens DSM 2638: 8 reactions and 12 genes.
The model file names no subsystems; reactions are grouped by the subsystem or pathway that their identifiers have in BiGG, VMH, KEGG or MetaCyc, so a group may be only a fragment of its pathway.

1. (S)-methylmalonyl-CoA carboxy-lyase (propanoyl-CoA-forming), EC 4.1.1.41, 4.1.1.94, 7.2.4.3
   H+ + D-methylmalonyl-CoA -> CO2 + Propionyl-CoA  (cytosol)
   Genes: DESAL_RS03900

2. propanoyl-CoA:formate C-propanoyltransferase, EC 2.3.1.-, 2.3.1.54
   CoA + 2-Oxobutyrate <-> Formate + Propionyl-CoA  (cytosol)
   Genes: DESAL_RS02360 and DESAL_RS10500 and DESAL_RS17990

3. propanoyl-CoA:phosphate propanoyltransferase, EC 2.3.1.-, 2.3.1.222, 2.3.1.8
   Phosphate + Propionyl-CoA <-> CoA + Propionyl phosphate  (cytosol)
   Genes: DESAL_RS03655 and DESAL_RS12955

4. ATP:propanoate phosphotransferase, EC 2.7.2.1, 2.7.2.15
   ATP + Propionate <-> ADP + Propionyl phosphate  (cytosol)
   Genes: DESAL_RS12950

5. Propanoate:CoA ligase (ADP-forming), EC 6.2.1.13
   ATP + CoA + Propionate <-> ADP + Phosphate + Propionyl-CoA  (cytosol)
   Genes: (DESAL_RS14330 and DESAL_RS00495 and DESAL_RS18760) or DESAL_RS07055

6. glycerone-phosphate phosphate-lyase (methylglyoxal-forming), EC 4.2.3.3
   Glycerone-phosphate -> Phosphate + 2-Oxopropanal  (cytosol)
   Genes: DESAL_RS04505

7. ATP:propanoate adenylyltransferase, EC 6.2.1.1, 6.2.1.17
   PPi + Propionyladenylate -> ATP + Propionate  (cytosol)
   Genes: DESAL_RS14330 and DESAL_RS00495 and DESAL_RS18760

8. Propionyladenylate:CoA propionyltransferase, EC 6.2.1.1, 6.2.1.17
   CoA + Propionyladenylate -> AMP + H+ + Propionyl-CoA  (cytosol)
   Genes: DESAL_RS14330 and DESAL_RS00495 and DESAL_RS18760

Subsystem: Propanoate metabolism